Model Exported from COBRA Toolbox (emilpaulitz/PCM): Water-water cycle (part 50 of 57)
Organism: an organism or community that the file does not name
1323 reactions and 61 genes.

1146. photosystem II, EC 1.10.3.9
   2 H2O, water [chloroplast] + 4 H+, proton [chloroplast] + 4 Photon [chloroplast] + 2 Plastoquinone-9 [chloroplast] + 0.00847227 prot_G00279 [chloroplast] + 0.0043989 prot_G00287 [chloroplast] + 0.00585607 prot_G00307 [chloroplast] + 0.00411388 prot_G00566 [chloroplast] + 0.00354605 prot_G00567 [chloroplast] + 0.00863284 prot_G00585 [chloroplast] + 0.0105903 prot_G00714 [chloroplast] + 0.00334461 prot_G00915 [chloroplast] + 0.00747528 prot_G01159 [chloroplast] + 0.00340117 prot_G01583 [chloroplast] + 0.0118793 prot_G01641 [chloroplast] + 0.0266649 prot_G01705 [chloroplast] + 0.0170967 prot_G01706 [chloroplast] + 0.0114665 prot_G01724 [chloroplast] + 0.00342562 prot_P56779 [chloroplast] + 0.00150243 prot_P56781 [chloroplast] + 0.0025454 prot_P56782 [chloroplast] + 0.00239724 prot_P56790 [chloroplast] + 0.00163125 prot_P60129 [chloroplast] + 0.00139477 prot_P61839 [chloroplast] + 0.00161446 prot_P62095 [chloroplast] + 0.00152104 prot_P62100 [chloroplast] + 0.00138054 prot_P62109 [chloroplast] + 0.00172321 prot_P62113 [chloroplast] → O2, oxygen [chloroplast] + 4 H+, proton [thylakoidLumen] + 2 Plastoquinol-9 [chloroplast]
   Genes: ATTaz_0_CG10050 and ATTaz_0_CG10310 and ATTaz_0_CG10360 and ATTaz_0_CG10990 and ATTaz_0_CG11080 and ATTaz_0_1G42060 and ATTaz_0_1G59500 and ATTaz_0_1G70150 and ATTaz_0_2G13910 and ATTaz_0_2G29660 and ATTaz_0_2G29860 and ATTaz_0_3G30370 and ATTaz_0_3G46400 and ATTaz_0_4G14310 and AtCg00070 and AtCg00080 and AtCg00220 and AtCg00300 and AtCg00550 and AtCg00560 and AtCg00570 and AtCg00580 and AtCg00690 and AtCg00700

1147. photosystem II, EC 1.10.3.9
   2 H2O, water [chloroplast] + 4 H+, proton [chloroplast] + 4 Photon [chloroplast] + 2 Plastoquinone-9 [chloroplast] + 0.00847227 prot_G00279 [chloroplast] + 0.0043989 prot_G00287 [chloroplast] + 0.00585607 prot_G00307 [chloroplast] + 0.00411388 prot_G00566 [chloroplast] + 0.00354605 prot_G00567 [chloroplast] + 0.00863284 prot_G00585 [chloroplast] + 0.0105903 prot_G00714 [chloroplast] + 0.00334461 prot_G00915 [chloroplast] + 0.00747528 prot_G01159 [chloroplast] + 0.00340117 prot_G01683 [chloroplast] + 0.0118793 prot_G01703 [chloroplast] + 0.0266649 prot_G01705 [chloroplast] + 0.0170967 prot_G01706 [chloroplast] + 0.0114665 prot_G01724 [chloroplast] + 0.00342562 prot_P56779 [chloroplast] + 0.00150243 prot_P56781 [chloroplast] + 0.0025454 prot_P56782 [chloroplast] + 0.00239724 prot_P56790 [chloroplast] + 0.00163125 prot_P60129 [chloroplast] + 0.00139477 prot_P61839 [chloroplast] + 0.00161446 prot_P62095 [chloroplast] + 0.00152104 prot_P62100 [chloroplast] + 0.00138054 prot_P62109 [chloroplast] + 0.00172321 prot_P62113 [chloroplast] → O2, oxygen [chloroplast] + 4 H+, proton [thylakoidLumen] + 2 Plastoquinol-9 [chloroplast]
   Genes: ATTaz_0_CG10110 and ATTaz_0_CG10310 and ATTaz_0_CG10360 and ATTaz_0_CG10990 and ATTaz_0_CG11000 and ATTaz_0_1G42060 and ATTaz_0_1G59500 and ATTaz_0_1G70150 and ATTaz_0_2G13910 and ATTaz_0_2G29660 and ATTaz_0_2G29860 and ATTaz_0_3G30370 and ATTaz_0_3G46400 and ATTaz_0_4G14310 and AtCg00070 and AtCg00080 and AtCg00220 and AtCg00300 and AtCg00550 and AtCg00560 and AtCg00570 and AtCg00580 and AtCg00690 and AtCg00700

1148. photosystem II, EC 1.10.3.9
   2 H2O, water [chloroplast] + 4 H+, proton [chloroplast] + 4 Photon [chloroplast] + 2 Plastoquinone-9 [chloroplast] + 0.00847227 prot_G00279 [chloroplast] + 0.0043989 prot_G00287 [chloroplast] + 0.00585607 prot_G00307 [chloroplast] + 0.00411388 prot_G00566 [chloroplast] + 0.00354605 prot_G00567 [chloroplast] + 0.00863284 prot_G00585 [chloroplast] + 0.0105903 prot_G00714 [chloroplast] + 0.00334461 prot_G00915 [chloroplast] + 0.00747528 prot_G01159 [chloroplast] + 0.00340117 prot_G01583 [chloroplast] + 0.0170967 prot_G01604 [chloroplast] + 0.011025 prot_G01648 [chloroplast] + 0.00884852 prot_G01678 [chloroplast] + 0.0266649 prot_G01705 [chloroplast] + 0.00342562 prot_P56779 [chloroplast] + 0.00150243 prot_P56781 [chloroplast] + 0.0025454 prot_P56782 [chloroplast] + 0.00239724 prot_P56790 [chloroplast] + 0.00163125 prot_P60129 [chloroplast] + 0.00139477 prot_P61839 [chloroplast] + 0.00161446 prot_P62095 [chloroplast] + 0.00152104 prot_P62100 [chloroplast] + 0.00138054 prot_P62109 [chloroplast] + 0.00172321 prot_P62113 [chloroplast] → O2, oxygen [chloroplast] + 4 H+, proton [thylakoidLumen] + 2 Plastoquinol-9 [chloroplast]
   Genes: ATTaz_0_CG10190 and ATTaz_0_CG10250 and ATTaz_0_CG10360 and ATTaz_0_CG10850 and ATTaz_0_CG11080 and ATTaz_0_1G42060 and ATTaz_0_1G59500 and ATTaz_0_1G70150 and ATTaz_0_2G13910 and ATTaz_0_2G29660 and ATTaz_0_2G29860 and ATTaz_0_3G30370 and ATTaz_0_3G46400 and ATTaz_0_4G14310 and AtCg00070 and AtCg00080 and AtCg00220 and AtCg00300 and AtCg00550 and AtCg00560 and AtCg00570 and AtCg00580 and AtCg00690 and AtCg00700

1149. photosystem II, EC 1.10.3.9
   2 H2O, water [chloroplast] + 4 H+, proton [chloroplast] + 4 Photon [chloroplast] + 2 Plastoquinone-9 [chloroplast] + 0.00847227 prot_G00279 [chloroplast] + 0.0043989 prot_G00287 [chloroplast] + 0.00585607 prot_G00307 [chloroplast] + 0.00411388 prot_G00566 [chloroplast] + 0.00354605 prot_G00567 [chloroplast] + 0.00863284 prot_G00585 [chloroplast] + 0.00334461 prot_G00915 [chloroplast] + 0.00721216 prot_G01119 [chloroplast] + 0.0106272 prot_G01304 [chloroplast] + 0.00340117 prot_G01583 [chloroplast] + 0.0170967 prot_G01597 [chloroplast] + 0.011025 prot_G01648 [chloroplast] + 0.00884852 prot_G01678 [chloroplast] + 0.0266649 prot_G01705 [chloroplast] + 0.00342562 prot_P56779 [chloroplast] + 0.00150243 prot_P56781 [chloroplast] + 0.0025454 prot_P56782 [chloroplast] + 0.00239724 prot_P56790 [chloroplast] + 0.00163125 prot_P60129 [chloroplast] + 0.00139477 prot_P61839 [chloroplast] + 0.00161446 prot_P62095 [chloroplast] + 0.00152104 prot_P62100 [chloroplast] + 0.00138054 prot_P62109 [chloroplast] + 0.00172321 prot_P62113 [chloroplast] → O2, oxygen [chloroplast] + 4 H+, proton [thylakoidLumen] + 2 Plastoquinol-9 [chloroplast]
   Genes: ATTaz_0_CG10190 and ATTaz_0_CG10250 and ATTaz_0_CG10360 and ATTaz_0_CG10560 and ATTaz_0_CG11080 and ATTaz_0_1G42060 and ATTaz_0_1G59500 and ATTaz_0_1G70150 and ATTaz_0_2G13910 and ATTaz_0_2G29660 and ATTaz_0_2G29860 and ATTaz_0_3G30370 and ATTaz_0_4G28460 and ATTaz_0_5G64940 and AtCg00070 and AtCg00080 and AtCg00220 and AtCg00300 and AtCg00550 and AtCg00560 and AtCg00570 and AtCg00580 and AtCg00690 and AtCg00700

1150. photosystem II, EC 1.10.3.9
   2 H2O, water [chloroplast] + 4 H+, proton [chloroplast] + 4 Photon [chloroplast] + 2 Plastoquinone-9 [chloroplast] + 0.00847227 prot_G00279 [chloroplast] + 0.0043989 prot_G00287 [chloroplast] + 0.00585607 prot_G00307 [chloroplast] + 0.00411388 prot_G00566 [chloroplast] + 0.00354605 prot_G00567 [chloroplast] + 0.00863284 prot_G00585 [chloroplast] + 0.0105903 prot_G00714 [chloroplast] + 0.00334461 prot_G00915 [chloroplast] + 0.00747528 prot_G01159 [chloroplast] + 0.00340117 prot_G01583 [chloroplast] + 0.0118793 prot_G01641 [chloroplast] + 0.00884852 prot_G01678 [chloroplast] + 0.0266649 prot_G01705 [chloroplast] + 0.0170967 prot_G01706 [chloroplast] + 0.00342562 prot_P56779 [chloroplast] + 0.00150243 prot_P56781 [chloroplast] + 0.0025454 prot_P56782 [chloroplast] + 0.00239724 prot_P56790 [chloroplast] + 0.00163125 prot_P60129 [chloroplast] + 0.00139477 prot_P61839 [chloroplast] + 0.00161446 prot_P62095 [chloroplast] + 0.00152104 prot_P62100 [chloroplast] + 0.00138054 prot_P62109 [chloroplast] + 0.00172321 prot_P62113 [chloroplast] → O2, oxygen [chloroplast] + 4 H+, proton [thylakoidLumen] + 2 Plastoquinol-9 [chloroplast]
   Genes: ATTaz_0_CG10050 and ATTaz_0_CG10250 and ATTaz_0_CG10360 and ATTaz_0_CG10990 and ATTaz_0_CG11080 and ATTaz_0_1G42060 and ATTaz_0_1G59500 and ATTaz_0_1G70150 and ATTaz_0_2G13910 and ATTaz_0_2G29660 and ATTaz_0_2G29860 and ATTaz_0_3G30370 and ATTaz_0_3G46400 and ATTaz_0_4G14310 and AtCg00070 and AtCg00080 and AtCg00220 and AtCg00300 and AtCg00550 and AtCg00560 and AtCg00570 and AtCg00580 and AtCg00690 and AtCg00700

1151. photosystem II, EC 1.10.3.9
   2 H2O, water [chloroplast] + 4 H+, proton [chloroplast] + 4 Photon [chloroplast] + 2 Plastoquinone-9 [chloroplast] + 0.00847227 prot_G00279 [chloroplast] + 0.0043989 prot_G00287 [chloroplast] + 0.00585607 prot_G00307 [chloroplast] + 0.00411388 prot_G00566 [chloroplast] + 0.00354605 prot_G00567 [chloroplast] + 0.00863284 prot_G00585 [chloroplast] + 0.0105903 prot_G00714 [chloroplast] + 0.00334461 prot_G00915 [chloroplast] + 0.00747528 prot_G01159 [chloroplast] + 0.011025 prot_G01648 [chloroplast] + 0.00340117 prot_G01676 [chloroplast] + 0.0266649 prot_G01705 [chloroplast] + 0.0170967 prot_G01706 [chloroplast] + 0.0114665 prot_G01724 [chloroplast] + 0.00342562 prot_P56779 [chloroplast] + 0.00150243 prot_P56781 [chloroplast] + 0.0025454 prot_P56782 [chloroplast] + 0.00239724 prot_P56790 [chloroplast] + 0.00163125 prot_P60129 [chloroplast] + 0.00139477 prot_P61839 [chloroplast] + 0.00161446 prot_P62095 [chloroplast] + 0.00152104 prot_P62100 [chloroplast] + 0.00138054 prot_P62109 [chloroplast] + 0.00172321 prot_P62113 [chloroplast] → O2, oxygen [chloroplast] + 4 H+, proton [thylakoidLumen] + 2 Plastoquinol-9 [chloroplast]
   Genes: ATTaz_0_CG10190 and ATTaz_0_CG10310 and ATTaz_0_CG10360 and ATTaz_0_CG10860 and ATTaz_0_CG10990 and ATTaz_0_1G42060 and ATTaz_0_1G59500 and ATTaz_0_1G70150 and ATTaz_0_2G13910 and ATTaz_0_2G29660 and ATTaz_0_2G29860 and ATTaz_0_3G30370 and ATTaz_0_3G46400 and ATTaz_0_4G14310 and AtCg00070 and AtCg00080 and AtCg00220 and AtCg00300 and AtCg00550 and AtCg00560 and AtCg00570 and AtCg00580 and AtCg00690 and AtCg00700

1152. photosystem II, EC 1.10.3.9
   2 H2O, water [chloroplast] + 4 H+, proton [chloroplast] + 4 Photon [chloroplast] + 2 Plastoquinone-9 [chloroplast] + 0.00847227 prot_G00279 [chloroplast] + 0.0043989 prot_G00287 [chloroplast] + 0.00585607 prot_G00307 [chloroplast] + 0.00411388 prot_G00566 [chloroplast] + 0.00354605 prot_G00567 [chloroplast] + 0.00863284 prot_G00585 [chloroplast] + 0.0105903 prot_G00714 [chloroplast] + 0.00334461 prot_G00915 [chloroplast] + 0.00747528 prot_G01159 [chloroplast] + 0.0170967 prot_G01604 [chloroplast] + 0.011025 prot_G01648 [chloroplast] + 0.00340117 prot_G01683 [chloroplast] + 0.0266649 prot_G01705 [chloroplast] + 0.0114665 prot_G01724 [chloroplast] + 0.00342562 prot_P56779 [chloroplast] + 0.00150243 prot_P56781 [chloroplast] + 0.0025454 prot_P56782 [chloroplast] + 0.00239724 prot_P56790 [chloroplast] + 0.00163125 prot_P60129 [chloroplast] + 0.00139477 prot_P61839 [chloroplast] + 0.00161446 prot_P62095 [chloroplast] + 0.00152104 prot_P62100 [chloroplast] + 0.00138054 prot_P62109 [chloroplast] + 0.00172321 prot_P62113 [chloroplast] → O2, oxygen [chloroplast] + 4 H+, proton [thylakoidLumen] + 2 Plastoquinol-9 [chloroplast]
   Genes: ATTaz_0_CG10190 and ATTaz_0_CG10310 and ATTaz_0_CG10360 and ATTaz_0_CG10850 and ATTaz_0_CG11000 and ATTaz_0_1G42060 and ATTaz_0_1G59500 and ATTaz_0_1G70150 and ATTaz_0_2G13910 and ATTaz_0_2G29660 and ATTaz_0_2G29860 and ATTaz_0_3G30370 and ATTaz_0_3G46400 and ATTaz_0_4G14310 and AtCg00070 and AtCg00080 and AtCg00220 and AtCg00300 and AtCg00550 and AtCg00560 and AtCg00570 and AtCg00580 and AtCg00690 and AtCg00700

1153. photosystem II, EC 1.10.3.9
   2 H2O, water [chloroplast] + 4 H+, proton [chloroplast] + 4 Photon [chloroplast] + 2 Plastoquinone-9 [chloroplast] + 0.00847227 prot_G00279 [chloroplast] + 0.0043989 prot_G00287 [chloroplast] + 0.00585607 prot_G00307 [chloroplast] + 0.00411388 prot_G00566 [chloroplast] + 0.00354605 prot_G00567 [chloroplast] + 0.00863284 prot_G00585 [chloroplast] + 0.0105903 prot_G00714 [chloroplast] + 0.00334461 prot_G00915 [chloroplast] + 0.00747528 prot_G01159 [chloroplast] + 0.00340117 prot_G01583 [chloroplast] + 0.0170967 prot_G01604 [chloroplast] + 0.0118793 prot_G01703 [chloroplast] + 0.0266649 prot_G01705 [chloroplast] + 0.0114665 prot_G01724 [chloroplast] + 0.00342562 prot_P56779 [chloroplast] + 0.00150243 prot_P56781 [chloroplast] + 0.0025454 prot_P56782 [chloroplast] + 0.00239724 prot_P56790 [chloroplast] + 0.00163125 prot_P60129 [chloroplast] + 0.00139477 prot_P61839 [chloroplast] + 0.00161446 prot_P62095 [chloroplast] + 0.00152104 prot_P62100 [chloroplast] + 0.00138054 prot_P62109 [chloroplast] + 0.00172321 prot_P62113 [chloroplast] → O2, oxygen [chloroplast] + 4 H+, proton [thylakoidLumen] + 2 Plastoquinol-9 [chloroplast]
   Genes: ATTaz_0_CG10110 and ATTaz_0_CG10310 and ATTaz_0_CG10360 and ATTaz_0_CG10850 and ATTaz_0_CG11080 and ATTaz_0_1G42060 and ATTaz_0_1G59500 and ATTaz_0_1G70150 and ATTaz_0_2G13910 and ATTaz_0_2G29660 and ATTaz_0_2G29860 and ATTaz_0_3G30370 and ATTaz_0_3G46400 and ATTaz_0_4G14310 and AtCg00070 and AtCg00080 and AtCg00220 and AtCg00300 and AtCg00550 and AtCg00560 and AtCg00570 and AtCg00580 and AtCg00690 and AtCg00700

1154. photosystem II, EC 1.10.3.9
   2 H2O, water [chloroplast] + 4 H+, proton [chloroplast] + 4 Photon [chloroplast] + 2 Plastoquinone-9 [chloroplast] + 0.00847227 prot_G00279 [chloroplast] + 0.0043989 prot_G00287 [chloroplast] + 0.00585607 prot_G00307 [chloroplast] + 0.00411388 prot_G00566 [chloroplast] + 0.00354605 prot_G00567 [chloroplast] + 0.00863284 prot_G00585 [chloroplast] + 0.0105903 prot_G00714 [chloroplast] + 0.00334461 prot_G00915 [chloroplast] + 0.00747528 prot_G01159 [chloroplast] + 0.00884852 prot_G01678 [chloroplast] + 0.00340117 prot_G01683 [chloroplast] + 0.0118793 prot_G01703 [chloroplast] + 0.0266649 prot_G01705 [chloroplast] + 0.0170967 prot_G01706 [chloroplast] + 0.00342562 prot_P56779 [chloroplast] + 0.00150243 prot_P56781 [chloroplast] + 0.0025454 prot_P56782 [chloroplast] + 0.00239724 prot_P56790 [chloroplast] + 0.00163125 prot_P60129 [chloroplast] + 0.00139477 prot_P61839 [chloroplast] + 0.00161446 prot_P62095 [chloroplast] + 0.00152104 prot_P62100 [chloroplast] + 0.00138054 prot_P62109 [chloroplast] + 0.00172321 prot_P62113 [chloroplast] → O2, oxygen [chloroplast] + 4 H+, proton [thylakoidLumen] + 2 Plastoquinol-9 [chloroplast]
   Genes: ATTaz_0_CG10110 and ATTaz_0_CG10250 and ATTaz_0_CG10360 and ATTaz_0_CG10990 and ATTaz_0_CG11000 and ATTaz_0_1G42060 and ATTaz_0_1G59500 and ATTaz_0_1G70150 and ATTaz_0_2G13910 and ATTaz_0_2G29660 and ATTaz_0_2G29860 and ATTaz_0_3G30370 and ATTaz_0_3G46400 and ATTaz_0_4G14310 and AtCg00070 and AtCg00080 and AtCg00220 and AtCg00300 and AtCg00550 and AtCg00560 and AtCg00570 and AtCg00580 and AtCg00690 and AtCg00700

1155. photosystem II, EC 1.10.3.9
   2 H2O, water [chloroplast] + 4 H+, proton [chloroplast] + 4 Photon [chloroplast] + 2 Plastoquinone-9 [chloroplast] + 0.00847227 prot_G00279 [chloroplast] + 0.0043989 prot_G00287 [chloroplast] + 0.00585607 prot_G00307 [chloroplast] + 0.00411388 prot_G00566 [chloroplast] + 0.00354605 prot_G00567 [chloroplast] + 0.00863284 prot_G00585 [chloroplast] + 0.0105903 prot_G00714 [chloroplast] + 0.00334461 prot_G00915 [chloroplast] + 0.00747528 prot_G01159 [chloroplast] + 0.0118793 prot_G01641 [chloroplast] + 0.00340117 prot_G01683 [chloroplast] + 0.0266649 prot_G01705 [chloroplast] + 0.0170967 prot_G01706 [chloroplast] + 0.0114665 prot_G01724 [chloroplast] + 0.00342562 prot_P56779 [chloroplast] + 0.00150243 prot_P56781 [chloroplast] + 0.0025454 prot_P56782 [chloroplast] + 0.00239724 prot_P56790 [chloroplast] + 0.00163125 prot_P60129 [chloroplast] + 0.00139477 prot_P61839 [chloroplast] + 0.00161446 prot_P62095 [chloroplast] + 0.00152104 prot_P62100 [chloroplast] + 0.00138054 prot_P62109 [chloroplast] + 0.00172321 prot_P62113 [chloroplast] → O2, oxygen [chloroplast] + 4 H+, proton [thylakoidLumen] + 2 Plastoquinol-9 [chloroplast]
   Genes: ATTaz_0_CG10050 and ATTaz_0_CG10310 and ATTaz_0_CG10360 and ATTaz_0_CG10990 and ATTaz_0_CG11000 and ATTaz_0_1G42060 and ATTaz_0_1G59500 and ATTaz_0_1G70150 and ATTaz_0_2G13910 and ATTaz_0_2G29660 and ATTaz_0_2G29860 and ATTaz_0_3G30370 and ATTaz_0_3G46400 and ATTaz_0_4G14310 and AtCg00070 and AtCg00080 and AtCg00220 and AtCg00300 and AtCg00550 and AtCg00560 and AtCg00570 and AtCg00580 and AtCg00690 and AtCg00700

1156. photosystem II, EC 1.10.3.9
   2 H2O, water [chloroplast] + 4 H+, proton [chloroplast] + 4 Photon [chloroplast] + 2 Plastoquinone-9 [chloroplast] + 0.00847227 prot_G00279 [chloroplast] + 0.0043989 prot_G00287 [chloroplast] + 0.00585607 prot_G00307 [chloroplast] + 0.00411388 prot_G00566 [chloroplast] + 0.00354605 prot_G00567 [chloroplast] + 0.00863284 prot_G00585 [chloroplast] + 0.0105903 prot_G00714 [chloroplast] + 0.00334461 prot_G00915 [chloroplast] + 0.00747528 prot_G01159 [chloroplast] + 0.011025 prot_G01648 [chloroplast] + 0.00340117 prot_G01676 [chloroplast] + 0.00884852 prot_G01678 [chloroplast] + 0.0266649 prot_G01705 [chloroplast] + 0.0170967 prot_G01706 [chloroplast] + 0.00342562 prot_P56779 [chloroplast] + 0.00150243 prot_P56781 [chloroplast] + 0.0025454 prot_P56782 [chloroplast] + 0.00239724 prot_P56790 [chloroplast] + 0.00163125 prot_P60129 [chloroplast] + 0.00139477 prot_P61839 [chloroplast] + 0.00161446 prot_P62095 [chloroplast] + 0.00152104 prot_P62100 [chloroplast] + 0.00138054 prot_P62109 [chloroplast] + 0.00172321 prot_P62113 [chloroplast] → O2, oxygen [chloroplast] + 4 H+, proton [thylakoidLumen] + 2 Plastoquinol-9 [chloroplast]
   Genes: ATTaz_0_CG10190 and ATTaz_0_CG10250 and ATTaz_0_CG10360 and ATTaz_0_CG10860 and ATTaz_0_CG10990 and ATTaz_0_1G42060 and ATTaz_0_1G59500 and ATTaz_0_1G70150 and ATTaz_0_2G13910 and ATTaz_0_2G29660 and ATTaz_0_2G29860 and ATTaz_0_3G30370 and ATTaz_0_3G46400 and ATTaz_0_4G14310 and AtCg00070 and AtCg00080 and AtCg00220 and AtCg00300 and AtCg00550 and AtCg00560 and AtCg00570 and AtCg00580 and AtCg00690 and AtCg00700

1157. photosystem II, EC 1.10.3.9
   2 H2O, water [chloroplast] + 4 H+, proton [chloroplast] + 4 Photon [chloroplast] + 2 Plastoquinone-9 [chloroplast] + 0.00847227 prot_G00279 [chloroplast] + 0.0043989 prot_G00287 [chloroplast] + 0.00585607 prot_G00307 [chloroplast] + 0.00411388 prot_G00566 [chloroplast] + 0.00354605 prot_G00567 [chloroplast] + 0.00863284 prot_G00585 [chloroplast] + 0.0105903 prot_G00714 [chloroplast] + 0.00334461 prot_G00915 [chloroplast] + 0.00747528 prot_G01159 [chloroplast] + 0.0170967 prot_G01604 [chloroplast] + 0.011025 prot_G01648 [chloroplast] + 0.00884852 prot_G01678 [chloroplast] + 0.00340117 prot_G01683 [chloroplast] + 0.0266649 prot_G01705 [chloroplast] + 0.00342562 prot_P56779 [chloroplast] + 0.00150243 prot_P56781 [chloroplast] + 0.0025454 prot_P56782 [chloroplast] + 0.00239724 prot_P56790 [chloroplast] + 0.00163125 prot_P60129 [chloroplast] + 0.00139477 prot_P61839 [chloroplast] + 0.00161446 prot_P62095 [chloroplast] + 0.00152104 prot_P62100 [chloroplast] + 0.00138054 prot_P62109 [chloroplast] + 0.00172321 prot_P62113 [chloroplast] → O2, oxygen [chloroplast] + 4 H+, proton [thylakoidLumen] + 2 Plastoquinol-9 [chloroplast]
   Genes: ATTaz_0_CG10190 and ATTaz_0_CG10250 and ATTaz_0_CG10360 and ATTaz_0_CG10850 and ATTaz_0_CG11000 and ATTaz_0_1G42060 and ATTaz_0_1G59500 and ATTaz_0_1G70150 and ATTaz_0_2G13910 and ATTaz_0_2G29660 and ATTaz_0_2G29860 and ATTaz_0_3G30370 and ATTaz_0_3G46400 and ATTaz_0_4G14310 and AtCg00070 and AtCg00080 and AtCg00220 and AtCg00300 and AtCg00550 and AtCg00560 and AtCg00570 and AtCg00580 and AtCg00690 and AtCg00700

1158. photosystem II, EC 1.10.3.9
   2 H2O, water [chloroplast] + 4 H+, proton [chloroplast] + 4 Photon [chloroplast] + 2 Plastoquinone-9 [chloroplast] + 0.00847227 prot_G00279 [chloroplast] + 0.0043989 prot_G00287 [chloroplast] + 0.00585607 prot_G00307 [chloroplast] + 0.00411388 prot_G00566 [chloroplast] + 0.00354605 prot_G00567 [chloroplast] + 0.00863284 prot_G00585 [chloroplast] + 0.0105903 prot_G00714 [chloroplast] + 0.00334461 prot_G00915 [chloroplast] + 0.00747528 prot_G01159 [chloroplast] + 0.00340117 prot_G01583 [chloroplast] + 0.0170967 prot_G01604 [chloroplast] + 0.00884852 prot_G01678 [chloroplast] + 0.0118793 prot_G01703 [chloroplast] + 0.0266649 prot_G01705 [chloroplast] + 0.00342562 prot_P56779 [chloroplast] + 0.00150243 prot_P56781 [chloroplast] + 0.0025454 prot_P56782 [chloroplast] + 0.00239724 prot_P56790 [chloroplast] + 0.00163125 prot_P60129 [chloroplast] + 0.00139477 prot_P61839 [chloroplast] + 0.00161446 prot_P62095 [chloroplast] + 0.00152104 prot_P62100 [chloroplast] + 0.00138054 prot_P62109 [chloroplast] + 0.00172321 prot_P62113 [chloroplast] → O2, oxygen [chloroplast] + 4 H+, proton [thylakoidLumen] + 2 Plastoquinol-9 [chloroplast]
   Genes: ATTaz_0_CG10110 and ATTaz_0_CG10250 and ATTaz_0_CG10360 and ATTaz_0_CG10850 and ATTaz_0_CG11080 and ATTaz_0_1G42060 and ATTaz_0_1G59500 and ATTaz_0_1G70150 and ATTaz_0_2G13910 and ATTaz_0_2G29660 and ATTaz_0_2G29860 and ATTaz_0_3G30370 and ATTaz_0_3G46400 and ATTaz_0_4G14310 and AtCg00070 and AtCg00080 and AtCg00220 and AtCg00300 and AtCg00550 and AtCg00560 and AtCg00570 and AtCg00580 and AtCg00690 and AtCg00700

1159. photosystem II, EC 1.10.3.9
   2 H2O, water [chloroplast] + 4 H+, proton [chloroplast] + 4 Photon [chloroplast] + 2 Plastoquinone-9 [chloroplast] + 0.00847227 prot_G00279 [chloroplast] + 0.0043989 prot_G00287 [chloroplast] + 0.00585607 prot_G00307 [chloroplast] + 0.00411388 prot_G00566 [chloroplast] + 0.00354605 prot_G00567 [chloroplast] + 0.00863284 prot_G00585 [chloroplast] + 0.0105903 prot_G00714 [chloroplast] + 0.00334461 prot_G00915 [chloroplast] + 0.00747528 prot_G01159 [chloroplast] + 0.00340117 prot_G01583 [chloroplast] + 0.0170967 prot_G01604 [chloroplast] + 0.0118793 prot_G01641 [chloroplast] + 0.0266649 prot_G01705 [chloroplast] + 0.0114665 prot_G01724 [chloroplast] + 0.00342562 prot_P56779 [chloroplast] + 0.00150243 prot_P56781 [chloroplast] + 0.0025454 prot_P56782 [chloroplast] + 0.00239724 prot_P56790 [chloroplast] + 0.00163125 prot_P60129 [chloroplast] + 0.00139477 prot_P61839 [chloroplast] + 0.00161446 prot_P62095 [chloroplast] + 0.00152104 prot_P62100 [chloroplast] + 0.00138054 prot_P62109 [chloroplast] + 0.00172321 prot_P62113 [chloroplast] → O2, oxygen [chloroplast] + 4 H+, proton [thylakoidLumen] + 2 Plastoquinol-9 [chloroplast]
   Genes: ATTaz_0_CG10050 and ATTaz_0_CG10310 and ATTaz_0_CG10360 and ATTaz_0_CG10850 and ATTaz_0_CG11080 and ATTaz_0_1G42060 and ATTaz_0_1G59500 and ATTaz_0_1G70150 and ATTaz_0_2G13910 and ATTaz_0_2G29660 and ATTaz_0_2G29860 and ATTaz_0_3G30370 and ATTaz_0_3G46400 and ATTaz_0_4G14310 and AtCg00070 and AtCg00080 and AtCg00220 and AtCg00300 and AtCg00550 and AtCg00560 and AtCg00570 and AtCg00580 and AtCg00690 and AtCg00700

1160. photosystem II, EC 1.10.3.9
   2 H2O, water [chloroplast] + 4 H+, proton [chloroplast] + 4 Photon [chloroplast] + 2 Plastoquinone-9 [chloroplast] + 0.00847227 prot_G00279 [chloroplast] + 0.0043989 prot_G00287 [chloroplast] + 0.00585607 prot_G00307 [chloroplast] + 0.00411388 prot_G00566 [chloroplast] + 0.00354605 prot_G00567 [chloroplast] + 0.00863284 prot_G00585 [chloroplast] + 0.00334461 prot_G00915 [chloroplast] + 0.00721216 prot_G01119 [chloroplast] + 0.0106272 prot_G01304 [chloroplast] + 0.00340117 prot_G01583 [chloroplast] + 0.0170967 prot_G01589 [chloroplast] + 0.0118793 prot_G01641 [chloroplast] + 0.00884852 prot_G01678 [chloroplast] + 0.0266649 prot_G01705 [chloroplast] + 0.00342562 prot_P56779 [chloroplast] + 0.00150243 prot_P56781 [chloroplast] + 0.0025454 prot_P56782 [chloroplast] + 0.00239724 prot_P56790 [chloroplast] + 0.00163125 prot_P60129 [chloroplast] + 0.00139477 prot_P61839 [chloroplast] + 0.00161446 prot_P62095 [chloroplast] + 0.00152104 prot_P62100 [chloroplast] + 0.00138054 prot_P62109 [chloroplast] + 0.00172321 prot_P62113 [chloroplast] → O2, oxygen [chloroplast] + 4 H+, proton [thylakoidLumen] + 2 Plastoquinol-9 [chloroplast]
   Genes: ATTaz_0_CG10050 and ATTaz_0_CG10250 and ATTaz_0_CG10360 and ATTaz_0_CG10700 and ATTaz_0_CG11080 and ATTaz_0_1G42060 and ATTaz_0_1G59500 and ATTaz_0_1G70150 and ATTaz_0_2G13910 and ATTaz_0_2G29660 and ATTaz_0_2G29860 and ATTaz_0_3G30370 and ATTaz_0_4G28460 and ATTaz_0_5G64940 and AtCg00070 and AtCg00080 and AtCg00220 and AtCg00300 and AtCg00550 and AtCg00560 and AtCg00570 and AtCg00580 and AtCg00690 and AtCg00700

1161. photosystem II, EC 1.10.3.9
   2 H2O, water [chloroplast] + 4 H+, proton [chloroplast] + 4 Photon [chloroplast] + 2 Plastoquinone-9 [chloroplast] + 0.00847227 prot_G00279 [chloroplast] + 0.0043989 prot_G00287 [chloroplast] + 0.00585607 prot_G00307 [chloroplast] + 0.00411388 prot_G00566 [chloroplast] + 0.00354605 prot_G00567 [chloroplast] + 0.00863284 prot_G00585 [chloroplast] + 0.0105903 prot_G00714 [chloroplast] + 0.00334461 prot_G00915 [chloroplast] + 0.00747528 prot_G01159 [chloroplast] + 0.0118793 prot_G01641 [chloroplast] + 0.00884852 prot_G01678 [chloroplast] + 0.00340117 prot_G01683 [chloroplast] + 0.0266649 prot_G01705 [chloroplast] + 0.0170967 prot_G01706 [chloroplast] + 0.00342562 prot_P56779 [chloroplast] + 0.00150243 prot_P56781 [chloroplast] + 0.0025454 prot_P56782 [chloroplast] + 0.00239724 prot_P56790 [chloroplast] + 0.00163125 prot_P60129 [chloroplast] + 0.00139477 prot_P61839 [chloroplast] + 0.00161446 prot_P62095 [chloroplast] + 0.00152104 prot_P62100 [chloroplast] + 0.00138054 prot_P62109 [chloroplast] + 0.00172321 prot_P62113 [chloroplast] → O2, oxygen [chloroplast] + 4 H+, proton [thylakoidLumen] + 2 Plastoquinol-9 [chloroplast]
   Genes: ATTaz_0_CG10050 and ATTaz_0_CG10250 and ATTaz_0_CG10360 and ATTaz_0_CG10990 and ATTaz_0_CG11000 and ATTaz_0_1G42060 and ATTaz_0_1G59500 and ATTaz_0_1G70150 and ATTaz_0_2G13910 and ATTaz_0_2G29660 and ATTaz_0_2G29860 and ATTaz_0_3G30370 and ATTaz_0_3G46400 and ATTaz_0_4G14310 and AtCg00070 and AtCg00080 and AtCg00220 and AtCg00300 and AtCg00550 and AtCg00560 and AtCg00570 and AtCg00580 and AtCg00690 and AtCg00700

1162. photosystem II, EC 1.10.3.9
   2 H2O, water [chloroplast] + 4 H+, proton [chloroplast] + 4 Photon [chloroplast] + 2 Plastoquinone-9 [chloroplast] + 0.00847227 prot_G00279 [chloroplast] + 0.0043989 prot_G00287 [chloroplast] + 0.00585607 prot_G00307 [chloroplast] + 0.00411388 prot_G00566 [chloroplast] + 0.00354605 prot_G00567 [chloroplast] + 0.00863284 prot_G00585 [chloroplast] + 0.0105903 prot_G00714 [chloroplast] + 0.00334461 prot_G00915 [chloroplast] + 0.00747528 prot_G01159 [chloroplast] + 0.00340117 prot_G01583 [chloroplast] + 0.0170967 prot_G01589 [chloroplast] + 0.011025 prot_G01648 [chloroplast] + 0.0266649 prot_G01705 [chloroplast] + 0.0114665 prot_G01724 [chloroplast] + 0.00342562 prot_P56779 [chloroplast] + 0.00150243 prot_P56781 [chloroplast] + 0.0025454 prot_P56782 [chloroplast] + 0.00239724 prot_P56790 [chloroplast] + 0.00163125 prot_P60129 [chloroplast] + 0.00139477 prot_P61839 [chloroplast] + 0.00161446 prot_P62095 [chloroplast] + 0.00152104 prot_P62100 [chloroplast] + 0.00138054 prot_P62109 [chloroplast] + 0.00172321 prot_P62113 [chloroplast] → O2, oxygen [chloroplast] + 4 H+, proton [thylakoidLumen] + 2 Plastoquinol-9 [chloroplast]
   Genes: ATTaz_0_CG10190 and ATTaz_0_CG10310 and ATTaz_0_CG10360 and ATTaz_0_CG10700 and ATTaz_0_CG11080 and ATTaz_0_1G42060 and ATTaz_0_1G59500 and ATTaz_0_1G70150 and ATTaz_0_2G13910 and ATTaz_0_2G29660 and ATTaz_0_2G29860 and ATTaz_0_3G30370 and ATTaz_0_3G46400 and ATTaz_0_4G14310 and AtCg00070 and AtCg00080 and AtCg00220 and AtCg00300 and AtCg00550 and AtCg00560 and AtCg00570 and AtCg00580 and AtCg00690 and AtCg00700

1163. photosystem II, EC 1.10.3.9
   2 H2O, water [chloroplast] + 4 H+, proton [chloroplast] + 4 Photon [chloroplast] + 2 Plastoquinone-9 [chloroplast] + 0.00847227 prot_G00279 [chloroplast] + 0.0043989 prot_G00287 [chloroplast] + 0.00585607 prot_G00307 [chloroplast] + 0.00411388 prot_G00566 [chloroplast] + 0.00354605 prot_G00567 [chloroplast] + 0.00863284 prot_G00585 [chloroplast] + 0.0105903 prot_G00714 [chloroplast] + 0.00334461 prot_G00915 [chloroplast] + 0.00747528 prot_G01159 [chloroplast] + 0.00340117 prot_G01676 [chloroplast] + 0.0118793 prot_G01703 [chloroplast] + 0.0266649 prot_G01705 [chloroplast] + 0.0170967 prot_G01706 [chloroplast] + 0.0114665 prot_G01724 [chloroplast] + 0.00342562 prot_P56779 [chloroplast] + 0.00150243 prot_P56781 [chloroplast] + 0.0025454 prot_P56782 [chloroplast] + 0.00239724 prot_P56790 [chloroplast] + 0.00163125 prot_P60129 [chloroplast] + 0.00139477 prot_P61839 [chloroplast] + 0.00161446 prot_P62095 [chloroplast] + 0.00152104 prot_P62100 [chloroplast] + 0.00138054 prot_P62109 [chloroplast] + 0.00172321 prot_P62113 [chloroplast] → O2, oxygen [chloroplast] + 4 H+, proton [thylakoidLumen] + 2 Plastoquinol-9 [chloroplast]
   Genes: ATTaz_0_CG10110 and ATTaz_0_CG10310 and ATTaz_0_CG10360 and ATTaz_0_CG10860 and ATTaz_0_CG10990 and ATTaz_0_1G42060 and ATTaz_0_1G59500 and ATTaz_0_1G70150 and ATTaz_0_2G13910 and ATTaz_0_2G29660 and ATTaz_0_2G29860 and ATTaz_0_3G30370 and ATTaz_0_3G46400 and ATTaz_0_4G14310 and AtCg00070 and AtCg00080 and AtCg00220 and AtCg00300 and AtCg00550 and AtCg00560 and AtCg00570 and AtCg00580 and AtCg00690 and AtCg00700

1164. photosystem II, EC 1.10.3.9
   2 H2O, water [chloroplast] + 4 H+, proton [chloroplast] + 4 Photon [chloroplast] + 2 Plastoquinone-9 [chloroplast] + 0.00847227 prot_G00279 [chloroplast] + 0.0043989 prot_G00287 [chloroplast] + 0.00585607 prot_G00307 [chloroplast] + 0.00411388 prot_G00566 [chloroplast] + 0.00354605 prot_G00567 [chloroplast] + 0.00863284 prot_G00585 [chloroplast] + 0.0105903 prot_G00714 [chloroplast] + 0.00334461 prot_G00915 [chloroplast] + 0.00747528 prot_G01159 [chloroplast] + 0.0170967 prot_G01604 [chloroplast] + 0.00340117 prot_G01683 [chloroplast] + 0.0118793 prot_G01703 [chloroplast] + 0.0266649 prot_G01705 [chloroplast] + 0.0114665 prot_G01724 [chloroplast] + 0.00342562 prot_P56779 [chloroplast] + 0.00150243 prot_P56781 [chloroplast] + 0.0025454 prot_P56782 [chloroplast] + 0.00239724 prot_P56790 [chloroplast] + 0.00163125 prot_P60129 [chloroplast] + 0.00139477 prot_P61839 [chloroplast] + 0.00161446 prot_P62095 [chloroplast] + 0.00152104 prot_P62100 [chloroplast] + 0.00138054 prot_P62109 [chloroplast] + 0.00172321 prot_P62113 [chloroplast] → O2, oxygen [chloroplast] + 4 H+, proton [thylakoidLumen] + 2 Plastoquinol-9 [chloroplast]
   Genes: ATTaz_0_CG10110 and ATTaz_0_CG10310 and ATTaz_0_CG10360 and ATTaz_0_CG10850 and ATTaz_0_CG11000 and ATTaz_0_1G42060 and ATTaz_0_1G59500 and ATTaz_0_1G70150 and ATTaz_0_2G13910 and ATTaz_0_2G29660 and ATTaz_0_2G29860 and ATTaz_0_3G30370 and ATTaz_0_3G46400 and ATTaz_0_4G14310 and AtCg00070 and AtCg00080 and AtCg00220 and AtCg00300 and AtCg00550 and AtCg00560 and AtCg00570 and AtCg00580 and AtCg00690 and AtCg00700

1165. photosystem II, EC 1.10.3.9
   2 H2O, water [chloroplast] + 4 H+, proton [chloroplast] + 4 Photon [chloroplast] + 2 Plastoquinone-9 [chloroplast] + 0.00847227 prot_G00279 [chloroplast] + 0.0043989 prot_G00287 [chloroplast] + 0.00585607 prot_G00307 [chloroplast] + 0.00411388 prot_G00566 [chloroplast] + 0.00354605 prot_G00567 [chloroplast] + 0.00863284 prot_G00585 [chloroplast] + 0.0105903 prot_G00714 [chloroplast] + 0.00334461 prot_G00915 [chloroplast] + 0.00747528 prot_G01159 [chloroplast] + 0.00340117 prot_G01583 [chloroplast] + 0.0170967 prot_G01604 [chloroplast] + 0.0118793 prot_G01641 [chloroplast] + 0.00884852 prot_G01678 [chloroplast] + 0.0266649 prot_G01705 [chloroplast] + 0.00342562 prot_P56779 [chloroplast] + 0.00150243 prot_P56781 [chloroplast] + 0.0025454 prot_P56782 [chloroplast] + 0.00239724 prot_P56790 [chloroplast] + 0.00163125 prot_P60129 [chloroplast] + 0.00139477 prot_P61839 [chloroplast] + 0.00161446 prot_P62095 [chloroplast] + 0.00152104 prot_P62100 [chloroplast] + 0.00138054 prot_P62109 [chloroplast] + 0.00172321 prot_P62113 [chloroplast] → O2, oxygen [chloroplast] + 4 H+, proton [thylakoidLumen] + 2 Plastoquinol-9 [chloroplast]
   Genes: ATTaz_0_CG10050 and ATTaz_0_CG10250 and ATTaz_0_CG10360 and ATTaz_0_CG10850 and ATTaz_0_CG11080 and ATTaz_0_1G42060 and ATTaz_0_1G59500 and ATTaz_0_1G70150 and ATTaz_0_2G13910 and ATTaz_0_2G29660 and ATTaz_0_2G29860 and ATTaz_0_3G30370 and ATTaz_0_3G46400 and ATTaz_0_4G14310 and AtCg00070 and AtCg00080 and AtCg00220 and AtCg00300 and AtCg00550 and AtCg00560 and AtCg00570 and AtCg00580 and AtCg00690 and AtCg00700

1166. photosystem II, EC 1.10.3.9
   2 H2O, water [chloroplast] + 4 H+, proton [chloroplast] + 4 Photon [chloroplast] + 2 Plastoquinone-9 [chloroplast] + 0.00847227 prot_G00279 [chloroplast] + 0.0043989 prot_G00287 [chloroplast] + 0.00585607 prot_G00307 [chloroplast] + 0.00411388 prot_G00566 [chloroplast] + 0.00354605 prot_G00567 [chloroplast] + 0.00863284 prot_G00585 [chloroplast] + 0.0105903 prot_G00714 [chloroplast] + 0.00334461 prot_G00915 [chloroplast] + 0.00747528 prot_G01159 [chloroplast] + 0.00340117 prot_G01583 [chloroplast] + 0.0170967 prot_G01589 [chloroplast] + 0.011025 prot_G01648 [chloroplast] + 0.00884852 prot_G01678 [chloroplast] + 0.0266649 prot_G01705 [chloroplast] + 0.00342562 prot_P56779 [chloroplast] + 0.00150243 prot_P56781 [chloroplast] + 0.0025454 prot_P56782 [chloroplast] + 0.00239724 prot_P56790 [chloroplast] + 0.00163125 prot_P60129 [chloroplast] + 0.00139477 prot_P61839 [chloroplast] + 0.00161446 prot_P62095 [chloroplast] + 0.00152104 prot_P62100 [chloroplast] + 0.00138054 prot_P62109 [chloroplast] + 0.00172321 prot_P62113 [chloroplast] → O2, oxygen [chloroplast] + 4 H+, proton [thylakoidLumen] + 2 Plastoquinol-9 [chloroplast]
   Genes: ATTaz_0_CG10190 and ATTaz_0_CG10250 and ATTaz_0_CG10360 and ATTaz_0_CG10700 and ATTaz_0_CG11080 and ATTaz_0_1G42060 and ATTaz_0_1G59500 and ATTaz_0_1G70150 and ATTaz_0_2G13910 and ATTaz_0_2G29660 and ATTaz_0_2G29860 and ATTaz_0_3G30370 and ATTaz_0_3G46400 and ATTaz_0_4G14310 and AtCg00070 and AtCg00080 and AtCg00220 and AtCg00300 and AtCg00550 and AtCg00560 and AtCg00570 and AtCg00580 and AtCg00690 and AtCg00700

1167. photosystem II, EC 1.10.3.9
   2 H2O, water [chloroplast] + 4 H+, proton [chloroplast] + 4 Photon [chloroplast] + 2 Plastoquinone-9 [chloroplast] + 0.00847227 prot_G00279 [chloroplast] + 0.0043989 prot_G00287 [chloroplast] + 0.00585607 prot_G00307 [chloroplast] + 0.00411388 prot_G00566 [chloroplast] + 0.00354605 prot_G00567 [chloroplast] + 0.00863284 prot_G00585 [chloroplast] + 0.0105903 prot_G00714 [chloroplast] + 0.00334461 prot_G00915 [chloroplast] + 0.00747528 prot_G01159 [chloroplast] + 0.0170967 prot_G01604 [chloroplast] + 0.011025 prot_G01648 [chloroplast] + 0.00340117 prot_G01676 [chloroplast] + 0.0266649 prot_G01705 [chloroplast] + 0.0114665 prot_G01724 [chloroplast] + 0.00342562 prot_P56779 [chloroplast] + 0.00150243 prot_P56781 [chloroplast] + 0.0025454 prot_P56782 [chloroplast] + 0.00239724 prot_P56790 [chloroplast] + 0.00163125 prot_P60129 [chloroplast] + 0.00139477 prot_P61839 [chloroplast] + 0.00161446 prot_P62095 [chloroplast] + 0.00152104 prot_P62100 [chloroplast] + 0.00138054 prot_P62109 [chloroplast] + 0.00172321 prot_P62113 [chloroplast] → O2, oxygen [chloroplast] + 4 H+, proton [thylakoidLumen] + 2 Plastoquinol-9 [chloroplast]
   Genes: ATTaz_0_CG10190 and ATTaz_0_CG10310 and ATTaz_0_CG10360 and ATTaz_0_CG10850 and ATTaz_0_CG10860 and ATTaz_0_1G42060 and ATTaz_0_1G59500 and ATTaz_0_1G70150 and ATTaz_0_2G13910 and ATTaz_0_2G29660 and ATTaz_0_2G29860 and ATTaz_0_3G30370 and ATTaz_0_3G46400 and ATTaz_0_4G14310 and AtCg00070 and AtCg00080 and AtCg00220 and AtCg00300 and AtCg00550 and AtCg00560 and AtCg00570 and AtCg00580 and AtCg00690 and AtCg00700

1168. photosystem II, EC 1.10.3.9
   2 H2O, water [chloroplast] + 4 H+, proton [chloroplast] + 4 Photon [chloroplast] + 2 Plastoquinone-9 [chloroplast] + 0.00847227 prot_G00279 [chloroplast] + 0.0043989 prot_G00287 [chloroplast] + 0.00585607 prot_G00307 [chloroplast] + 0.00411388 prot_G00566 [chloroplast] + 0.00354605 prot_G00567 [chloroplast] + 0.00863284 prot_G00585 [chloroplast] + 0.0105903 prot_G00714 [chloroplast] + 0.00334461 prot_G00915 [chloroplast] + 0.00747528 prot_G01159 [chloroplast] + 0.00340117 prot_G01676 [chloroplast] + 0.00884852 prot_G01678 [chloroplast] + 0.0118793 prot_G01703 [chloroplast] + 0.0266649 prot_G01705 [chloroplast] + 0.0170967 prot_G01706 [chloroplast] + 0.00342562 prot_P56779 [chloroplast] + 0.00150243 prot_P56781 [chloroplast] + 0.0025454 prot_P56782 [chloroplast] + 0.00239724 prot_P56790 [chloroplast] + 0.00163125 prot_P60129 [chloroplast] + 0.00139477 prot_P61839 [chloroplast] + 0.00161446 prot_P62095 [chloroplast] + 0.00152104 prot_P62100 [chloroplast] + 0.00138054 prot_P62109 [chloroplast] + 0.00172321 prot_P62113 [chloroplast] → O2, oxygen [chloroplast] + 4 H+, proton [thylakoidLumen] + 2 Plastoquinol-9 [chloroplast]
   Genes: ATTaz_0_CG10110 and ATTaz_0_CG10250 and ATTaz_0_CG10360 and ATTaz_0_CG10860 and ATTaz_0_CG10990 and ATTaz_0_1G42060 and ATTaz_0_1G59500 and ATTaz_0_1G70150 and ATTaz_0_2G13910 and ATTaz_0_2G29660 and ATTaz_0_2G29860 and ATTaz_0_3G30370 and ATTaz_0_3G46400 and ATTaz_0_4G14310 and AtCg00070 and AtCg00080 and AtCg00220 and AtCg00300 and AtCg00550 and AtCg00560 and AtCg00570 and AtCg00580 and AtCg00690 and AtCg00700